Lactobacillus johnsonii FI9785 (Tjmoutinho/Lactobacillus): Tyrosine metabolism
Organism: Lactobacillus johnsonii FI9785
4 reactions and 3 genes.
The model file names no subsystems; reactions are grouped by the subsystem or pathway that their identifiers have in BiGG, VMH, KEGG or MetaCyc, so a group may be only a fragment of its pathway.

1. L-tyrosine carboxy-lyase (tyramine-forming), EC 4.1.1.25, 4.1.1.28
   H+ + L-Tyrosine → CO2 + Tyramine  (cytosol)
   Genes: 633699_._4_._peg_._853

2. 3,4-Dihydroxy-L-phenylalanine carboxy-lyase, EC 4.1.1.25, 4.1.1.28
   H+ + L-Dopa ⇌ CO2 + Dopamine  (cytosol)
   Genes: 633699_._4_._peg_._853

3. 4-Hydroxyphenylpyruvate:oxygen oxidoreductase (decarboxylating), EC 1.2.3.13
   O2 + 2 p-hydroxyphenylpyruvate ⇌ 2 CO2 + 2 4-Hydroxyphenylacetate  (cytosol)
   Genes: 633699_._4_._peg_._1734

4. 3,4-Dihydroxyphenylethyleneglycol:NAD+ oxidoreductase, EC 1.1.1.1
   NAD + 3,4-Dihydroxyphenylethyleneglycol ⇌ NADH + H+ + 3,4-Dihydroxymandelaldehyde  (cytosol)
   Genes: 633699_._4_._peg_._1478

Genes: 633699_._4_._peg_._853, 633699_._4_._peg_._1734, 633699_._4_._peg_._1478